A KEGG organism pathway
Organism: Burkholderia gladioli BSR3 (Prokaryotes > Bacteria > Betaproteobacteria > Burkholderia)
The steps and any description are KEGG's general ones. This genome's genes are matched to them by orthology.
Only part of this genome's gene assignments is listed here.

## Genes
  bgla_1g08220: Beta-N-acetylhexosaminidase [K12373; EC 3.2.1.52]

Name of this pathway: Lysosome - Burkholderia gladioli BSR3
KEGG pathway bgd04142
Class: Cellular Processes > Transport and catabolism
